NP_bin_63_pep (JianfengLiu1/Biohydrogen_GEMs_iMeta): Amino Acid Metabolism
Organism: an organism or community that the file does not name
14 reactions and 4 genes.
The model file names no subsystems; reactions are grouped by the subsystem or pathway that their identifiers have in BiGG, VMH, KEGG or MetaCyc, so a group may be only a fragment of its pathway.

1. Aminopeptidase (AMPEP16)
   H2O + Lysine-glutamine-glycine tripeptide -> L-Glutamate + Glycine + L-Lysine  (cytosol)
   Genes: NP_bin_63_GM000778

2. Ornithine transacetylase (ORNTAC), EC 2.3.1.35
   N2-Acetyl-L-ornithine + L-Glutamate <-> N-Acetyl-L-glutamate + Ornithine  (cytosol)
   Genes: NP_bin_63_GM000469

3. Aminopeptidase (AMPEP17)
   Glycine-glycine-glutamine tripeptide + H2O -> L-Glutamine + 2 Glycine  (cytosol)
   Genes: NP_bin_63_GM000778

4. Carbamoyl-phosphate synthase (glutamine-hydrolysing) (CBPS_1)
   2 ATP + L-Glutamine + H2O + Bicarbonate -> 2 ADP + Carbamoyl phosphate + L-Glutamate + 2 H+ + Phosphate  (cytosol)
   Genes: NP_bin_63_GM000138

5. Pyridoxal-5-phosphate synthase (PLPS)
   Glyceraldehyde 3-phosphate + L-Glutamine + Alpha-D-Ribose 5-phosphate -> L-Glutamate + 3 H2O + H+ + Phosphate + Pyridoxal 5'-phosphate  (cytosol)
   Genes: NP_bin_63_GM000386

6. Pyridoxal-5-phosphate synthase (PLPS_1)
   Glyceraldehyde 3-phosphate + L-Glutamine + D-Ribulose 5-phosphate -> L-Glutamate + 3 H2O + H+ + Phosphate + Pyridoxal 5'-phosphate  (cytosol)
   Genes: NP_bin_63_GM000386

7. Aminopeptidase (AMPEP18)
   H2O + Serine-glutamine-glycine tripeptide -> L-Glutamate + Glycine + L-Serine  (cytosol)
   Genes: NP_bin_63_GM000778

8. Aminopeptidase (AMPEP7)
   Ala-His + H2O <-> L-Alanine + L-Histidine  (cytosol)
   Genes: NP_bin_63_GM000778

9. Homoserine kinase (HSK_2)
   ATP + L-Homoserine -> ADP + O-Phospho-L-homoserine + H+  (cytosol)

10. 3-phosphoshikimate 1-carboxyvinyltransferase (PSCVT_1)
   Phosphoenolpyruvate + Shikimate 5-phosphate <-> 5-O-(1-Carboxyvinyl)-3-phosphoshikimate + Phosphate  (cytosol)

11. Chorismate synthase (CHORS_1)
   5-O-(1-Carboxyvinyl)-3-phosphoshikimate -> Chorismate + H+ + Phosphate  (cytosol)

12. Citramalate synthase (CITMS)
   Acetyl-CoA + H2O + Pyruvate -> Citramalate + CoA + H+  (cytosol)

13. Citramalate dehydratase (CITCIa)
   Citramalate <-> Citraconate + H2O  (cytosol)

14. 3-methylmalate hydratase (CITCIb), EC 4.2.1.35
   Citraconate + H2O <-> D-erythro-3-Methylmalate  (cytosol)

Genes: NP_bin_63_GM000778, NP_bin_63_GM000138, NP_bin_63_GM000469, NP_bin_63_GM000386